One subsystem of SRR9274656.asm1 (Gibbons-Lab/2021_microbiome_course_data), a genome-scale metabolic model of an organism or community that the file does not name: 8 reactions and 14 genes.
The model file names no subsystems; reactions are grouped by the subsystem or pathway that their identifiers have in BiGG, VMH, KEGG or MetaCyc, so a group may be only a fragment of its pathway.

reaction | equation | compartment | EC | gene rule | PMID
Glutaminase | L-Glutamine + H2O -> L-Glutamate + Ammonium | periplasm | 1.4.1.13, 1.4.7.1, 3.5.1.2, 3.5.1.38, 4.3.3.6, 6.3.4.2, 6.3.5.2, 6.3.5.4, 6.3.5.5 | k141_28_59 | -
Glutamine synthetase | ATP + L-Glutamate + Ammonium -> ADP + L-Glutamine + H+ + Phosphate | cytosol | 6.3.1.2 | k141_36_247 | -
Glutaminase | L-Glutamine + H2O -> L-Glutamate + Ammonium | cytosol | 1.4.1.13, 1.4.7.1, 3.5.1.2, 3.5.1.38, 4.3.3.6, 6.3.4.2, 6.3.5.2, 6.3.5.4, 6.3.5.5 | k141_28_111 or k141_28_112 or k141_30_218 or k141_33_74 or k141_6_127 or k141_6_141 | -
Glutamate Decarboxylase | L-Glutamate + H+ -> 4-Aminobutanoate + CO2 | cytosol | 4.1.1.15 | k141_13_91 or k141_33_75 | -
Glutamate dehydrogenase  NAD | L-Glutamate + H2O + NAD+ <-> 2-Oxoglutarate + H+ + NADH + Ammonium | cytosol | 1.4.1.2, 1.4.1.3, 1.4.1.4 | k141_20_226 | -
Glutamate dehydrogenase (NADP) | L-Glutamate + H2O + NADP+ <-> 2-Oxoglutarate + H+ + NADPH + Ammonium | cytosol | 1.4.1.13, 1.4.1.3, 1.4.1.4 | k141_20_226 or (k141_28_108 and k141_6_141) | -
Glutamate synthase  NADH2 | 2-Oxoglutarate + L-Glutamine + H+ + NADH -> 2 L-Glutamate + NAD+ | cytosol | 1.4.1.14 | k141_28_108 or k141_33_106 or k141_6_141 or (k141_28_107 and k141_28_108) | -
Glutamate synthase (NADPH) | 2-Oxoglutarate + L-Glutamine + H+ + NADPH -> 2 L-Glutamate + NADP+ | cytosol | 1.4.1.13 | k141_28_108 or k141_33_106 or k141_6_141 or (k141_28_107 and k141_28_108) or (k141_28_108 and k141_6_141) | -

Subsystem: Glutamate metabolism